Porphyrin metabolism - Enterobacter sp. LU1
KEGG pathway entl00860
Organism: Enterobacter sp. LU1 (Prokaryotes > Bacteria > Enterobacteria > Enterobacter)
The steps and any description are KEGG's general ones. This genome's genes are matched to them by orthology.
Only part of this genome's gene assignments is listed here.
Class: Metabolism > Metabolism of cofactors and vitamins

## Heme biosynthesis, plants and bacteria, glutamate => heme (module M00121, complete in this genome)
1) L-Glutamate => L-Glutamyl-tRNA(Glu). tRNA(Glu) + L-Glutamate + ATP <=> L-Glutamyl-tRNA(Glu) + Diphosphate + AMP (R05578, EC 6.1.1.17). Catalysed by glutamyl-tRNA synthetase: gltX (FZF21_17125).
2) L-Glutamyl-tRNA(Glu) => (S)-4-Amino-5-oxopentanoate. L-Glutamyl-tRNA(Glu) + NADPH + H+ <=> (S)-4-Amino-5-oxopentanoate + tRNA(Glu) + NADP+ (R04109, EC 1.2.1.70). Catalysed by glutamyl-tRNA reductase: hemA (FZF21_19980).
3) (S)-4-Amino-5-oxopentanoate => 5-Aminolevulinate. Reaction R02272.
4) 5-Aminolevulinate => Porphobilinogen. 2 5-Aminolevulinate <=> Porphobilinogen + 2 H2O (R00036, EC 4.2.1.24). Catalysed by porphobilinogen synthase: hemB (FZF21_05530).
5) Porphobilinogen => Hydroxymethylbilane. 4 Porphobilinogen + H2O <=> Hydroxymethylbilane + 4 Ammonia (R00084, EC 2.5.1.61). Catalysed by hydroxymethylbilane synthase: hemC (FZF21_09085).
6) Hydroxymethylbilane => Uroporphyrinogen III. Hydroxymethylbilane <=> Uroporphyrinogen III + H2O (R03165, EC 4.2.1.75). Catalysed by uroporphyrinogen-III synthase: hemD (FZF21_09090).
7) Uroporphyrinogen III => Coproporphyrinogen III. Uroporphyrinogen III <=> Coproporphyrinogen III + 4 CO2 (R03197, EC 4.1.1.37). Catalysed by uroporphyrinogen decarboxylase: hemE (FZF21_08680).
8) Coproporphyrinogen III => Protoporphyrinogen IX. Coproporphyrinogen III + Oxygen <=> Protoporphyrinogen IX + 2 CO2 + 2 H2O (R03220, EC 1.3.3.3). Catalysed by coproporphyrinogen III oxidase: hemF (FZF21_16985). Alternatively: Coproporphyrinogen III + 2 S-Adenosyl-L-methionine <=> Protoporphyrinogen IX + 2 CO2 + 2 L-Methionine + 2 5'-Deoxyadenosine (R06895, EC 1.3.98.3). Catalysed by oxygen-independent coproporphyrinogen III oxidase: hemN (FZF21_10340).
9) Protoporphyrinogen IX => Protoporphyrin. Protoporphyrinogen IX + 3 Quinone <=> Protoporphyrin + 3 Hydroquinone (R09489, EC 1.3.5.3). Catalysed by menaquinone-dependent protoporphyrinogen oxidase: hemG (FZF21_11185).
10) Protoporphyrin => Heme. Protoporphyrin + Fe2+ <=> Heme + 2 H+ (R00310, EC 4.98.1.1). Catalysed by protoporphyrin/coproporphyrin ferrochelatase: hemH (FZF21_04885).

## Siroheme biosynthesis, glutamyl-tRNA => siroheme (module M00846, partly present)
1) L-Glutamyl-tRNA(Glu) => (S)-4-Amino-5-oxopentanoate. Reaction R04109 (hemA), as in step 2 of module M00121.
2) (S)-4-Amino-5-oxopentanoate => 5-Aminolevulinate. Reaction R02272.
3) 5-Aminolevulinate => Porphobilinogen. Reaction R00036 (hemB), as in step 4 of module M00121.
4) Porphobilinogen => Hydroxymethylbilane. Reaction R00084 (hemC), as in step 5 of module M00121.
5) Hydroxymethylbilane => Uroporphyrinogen III. Reaction R03165 (hemD), as in step 6 of module M00121.
6) Uroporphyrinogen III => Precorrin 2. 2 S-Adenosyl-L-methionine + Uroporphyrinogen III <=> 2 S-Adenosyl-L-homocysteine + Precorrin 2 (R03194, EC 2.1.1.107). Catalysed by uroporphyrin-III C-methyltransferase / precorrin-2 dehydrogenase / sirohydrochlorin ferrochelatase: cobA (FZF21_11995), cobA (FZF21_14950); uroporphyrin-III C-methyltransferase: hemX (FZF21_09095).
7) Precorrin 2 => Sirohydrochlorin. Precorrin 2 + NAD+ <=> Sirohydrochlorin + NADH + H+ (R03947, EC 1.3.1.76). Catalysed by uroporphyrin-III C-methyltransferase / precorrin-2 dehydrogenase / sirohydrochlorin ferrochelatase: cobA.
8) Sirohydrochlorin => Siroheme. Siroheme + 2 H+ <=> Fe2+ + Sirohydrochlorin (R02864, EC 4.99.1.4). Catalysed by uroporphyrin-III C-methyltransferase / precorrin-2 dehydrogenase / sirohydrochlorin ferrochelatase: cobA.

## Further reactions
Cob(II)yrinate a,c diamide => Adenosyl cobyrinate a,c diamide. 2 ATP + 2 Cob(II)yrinate a,c diamide + [Reduced NADPH---hemoprotein reductase] <=> 2 Triphosphate + 2 Adenosyl cobyrinate a,c diamide + [Oxidized NADPH---hemoprotein reductase] (R12184, EC 2.5.1.17). Catalysed by cob(I)alamin adenosyltransferase: cobO (FZF21_20390).
Coproporphyrin III => Fe-coproporphyrin III. Fe-coproporphyrin III + 2 H+ <=> Coproporphyrin III + Fe2+ (R11329, EC 4.99.1.9). Catalysed by protoporphyrin/coproporphyrin ferrochelatase: hemH.
Cob(I)yrinate a,c diamide => Adenosyl cobyrinate a,c diamide. Cob(I)yrinate a,c diamide + ATP <=> Adenosyl cobyrinate a,c diamide + Triphosphate (R05220, EC 2.5.1.17). Catalysed by cob(I)alamin adenosyltransferase: cobO.
Uroporphyrinogen I => Coproporphyrinogen I. Uroporphyrinogen I <=> Coproporphyrinogen I + 4 CO2 (R04972, EC 4.1.1.37). Catalysed by uroporphyrinogen decarboxylase: hemE.
Fe2+ => Fe3+. Oxygen + 4 Fe2+ + 4 H+ <=> 4 Fe3+ + 2 H2O (R00078, EC 1.16.3.1). Catalysed by bacterioferritin: bfr (FZF21_12195).
Heme => Heme O. Heme + H2O + trans,trans-Farnesyl diphosphate <=> Heme O + Diphosphate (R07411, EC 2.5.1.141). Catalysed by heme o synthase: cyoE (FZF21_05180).
Cob(I)alamin => Cobamide coenzyme. ATP + Cob(I)alamin <=> Triphosphate + Cobamide coenzyme (R01492, EC 2.5.1.17). Catalysed by cob(I)alamin adenosyltransferase: cobO.
Cobinamide => Adenosyl cobinamide. ATP + Cobinamide <=> Triphosphate + Adenosyl cobinamide (R07268, EC 2.5.1.17). Catalysed by cob(I)alamin adenosyltransferase: cobO.

## Modules complete in this genome
Heme biosynthesis, plants and bacteria, glutamate => heme (M00121)
